Pathway: Oxidative phosphorylation - Mycoplasmoides genitalium M6320
KEGG pathway mgx00190
Organism: Mycoplasmoides genitalium M6320 (Prokaryotes > Bacteria > Mycoplasmatota > Mycoplasmoides)
Genes are placed on KEGG's reference pathway by orthology. The organism may not use every step.
Class: Metabolism > Energy metabolism

Genes:
  CM1_02435: F0F1 ATP synthase subunit alpha [K02111; EC 7.1.2.2, 7.2.2.1]
  CM1_02425: F0F1 ATP synthase subunit beta [K02112; EC 7.1.2.2, 7.2.2.1]
  CM1_02430: F0F1 ATP synthase subunit gamma [K02115]
  CM1_02440: F0F1 ATP synthase subunit delta [K02113]
  atpC (CM1_02420): F0F1 ATP synthase subunit epsilon [K02114]
  CM1_02455: F0F1 ATP synthase subunit A [K02108]
  CM1_02445: F0F1 ATP synthase subunit B [K02109]
  CM1_02450: F0F1 ATP synthase subunit C [K02110]
  CM1_02140: inorganic pyrophosphatase [K01507; EC 3.6.1.1]

Modules complete in this genome:
  F-type ATPase, prokaryotes and chloroplasts (M00157)
